One subsystem of AGORA 1.03 Acinetobacter calcoaceticus PHEA-2, a genome-scale metabolic model of Acinetobacter calcoaceticus PHEA-2: 12 reactions and 13 genes.

1. adenylsuccinate lyase, EC 4.3.2.2
   N6-(1,2-Dicarboxyethyl)-AMP <=> AMP + Fumarate  (cytosol)
   Genes: 871585.3.peg.1909

2. adenylosuccinate lyase, EC 4.3.2.2
   (S)-2-[5-Amino-1-(5-phospho-D-ribosyl)imidazole-4-carboxamido]succinate <=> 5-Amino-1-(5-Phospho-D-ribosyl)imidazole-4-carboxamide + Fumarate  (cytosol)
   Genes: 871585.3.peg.1909

3. Phosphoribosylaminoimidazolecarboxamide Formyltransferase, EC 2.1.2.3
   10-Formyltetrahydrofolate + 5-Amino-1-(5-Phospho-D-ribosyl)imidazole-4-carboxamide <=> 5-Formamido-1-(5-phospho-D-ribosyl)imidazole-4-carboxamide + 5,6,7,8-Tetrahydrofolate  (cytosol)
   Genes: 871585.3.peg.1669

4. IMP Cyclohydrolase, EC 2.1.2.3, 3.5.4.10
   H2O + IMP <=> 5-Formamido-1-(5-phospho-D-ribosyl)imidazole-4-carboxamide  (cytosol)
   Genes: 871585.3.peg.1669

5. Glutamine Phosphoribosyldiphosphate Amidotransferase, EC 2.4.2.14
   L-glutamine + H2O + 5-Phospho-alpha-D-ribose 1-diphosphate => L-glutamate(1-) + Diphosphate + 5-Phospho-beta-D-ribosylamine  (cytosol)
   Genes: 871585.3.peg.1739

6. phosphoribosylglycinamide synthetase
   ATP + Glycine + 5-Phospho-beta-D-ribosylamine => ADP + N1-(5-Phospho-D-ribosyl)glycinamide + H+ + phosphate  (cytosol)
   Genes: 871585.3.peg.1670

7. phosphoribosylglycinamide formyltransferase, irreversible
   10-Formyltetrahydrofolate + N1-(5-Phospho-D-ribosyl)glycinamide => N2-Formyl-N1-(5-phospho-D-ribosyl)glycinamide + H+ + 5,6,7,8-Tetrahydrofolate  (cytosol)
   Genes: 871585.3.peg.2043 or 871585.3.peg.855

8. Phosphoribosylformylglycinamidine Synthase, EC 6.3.5.3
   ATP + N2-Formyl-N1-(5-phospho-D-ribosyl)glycinamide + L-glutamine + H2O => ADP + 2-(Formamido)-N1-(5-phospho-D-ribosyl)acetamidine + L-glutamate(1-) + H+ + phosphate  (cytosol)
   Genes: 871585.3.peg.2019

9. phosphoribosylaminoimidazole synthase, EC 6.3.3.1
   ATP + 2-(Formamido)-N1-(5-phospho-D-ribosyl)acetamidine => ADP + 5-amino-1-(5-phospho-D-ribosyl)imidazole + 2 H+ + phosphate  (cytosol)
   Genes: 871585.3.peg.2041 or 871585.3.peg.2042

10. Phosphoribosylaminoimidazole carboxylase
   5-amino-1-(5-phospho-D-ribosyl)imidazole + ATP + Bicarbonate => 5-amino-1-(5-phospho-D-ribosyl)imidazole-4-carboxylate + ADP + H+ + phosphate  (cytosol)
   Genes: 871585.3.peg.2412 or 871585.3.peg.2413

11. phosphoribosylaminoimidazolesuccinocarboxamide synthase, EC 6.3.2.6
   5-amino-1-(5-phospho-D-ribosyl)imidazole-4-carboxylate + L-aspartate(1-) + ATP => (S)-2-[5-Amino-1-(5-phospho-D-ribosyl)imidazole-4-carboxamido]succinate + ADP + H+ + phosphate  (cytosol)
   Genes: 871585.3.peg.2892

12. GAR transformylase-T, EC 2.1.2, 2.1.2.-
   ATP + Formate + N1-(5-Phospho-D-ribosyl)glycinamide => ADP + N2-Formyl-N1-(5-phospho-D-ribosyl)glycinamide + H+ + phosphate  (cytosol)
   Genes: g.3519.peg.3338

Subsystem: Purine synthesis